# De Novo Triacylglycerol Biosynthesis TG(15:0/18:3(6Z,9Z,12Z)/24:1(15Z)) (SMP0088943, PW089962)

Organism: Rattus norvegicus
Category: Metabolic

## Reactions and transport
1. NADH + Dihydroxyacetone phosphate + Hydrogen Ion => NAD + Glycerol 3-phosphate; catalyst: Glycerol-3-phosphate dehydrogenase [NAD(+)], cytoplasmic (Gpd1l)
2. Pentadecanoyl-CoA + Glycerol 3-phosphate => Coenzyme A + LPA(15:0/0:0); catalyst: Glycerol-3-phosphate acyltransferase 2, mitochondrial (Gpat2)
3. Transport: LPA(15:0/0:0) [Mitochondrial Outer Membrane] => LPA(15:0/0:0) [Endoplasmic Reticulum Membrane]
4. LPA(15:0/0:0) + gamma-Linolenoyl-CoA => Coenzyme A + PA(15:0/18:3(6Z,9Z,12Z)); catalyst: 1-acylglycerol-3-phosphate O-acyltransferase 1
5. PA(15:0/18:3(6Z,9Z,12Z)) + Water => DG(15:0/18:3(6Z,9Z,12Z)/0:0) + Phosphate; catalyst: Lipin 2
6. Nervonoyl-CoA + DG(15:0/18:3(6Z,9Z,12Z)/0:0) => Coenzyme A + TG(15:0/18:3(6Z,9Z,12Z)/24:1(15Z)); catalyst: Diacylglycerol O-acyltransferase (Dgat1)

## Linked pathways
Glycolysis via Dihydroxyacetone phosphate

## Proteins
Glycerol-3-phosphate dehydrogenase [NAD(+)] (Gpd1l, D3ZAP9); Glycerol-3-phosphate acyltransferase 2, mitochondrial (Gpat2, D3ZI76); 1-acylglycerol-3-phosphate O-acyltransferase 1; Lipin 2; Diacylglycerol O-acyltransferase 1 (Dgat1, Q9ERM3)

## Metabolites
Coenzyme A; DG(15:0/18:3(6Z,9Z,12Z)/0:0); Dihydroxyacetone phosphate; Glycerol 3-phosphate; Hydrogen Ion; LPA(15:0/0:0); NAD; NADH; Nervonoyl-CoA; PA(15:0/18:3(6Z,9Z,12Z)); Pentadecanoyl-CoA; Phosphate; TG(15:0/18:3(6Z,9Z,12Z)/24:1(15Z)); Water; gamma-Linolenoyl-CoA

## Description
A triglyceride (TG, triacylglycerol, TAG, or triacylglyceride) is an ester derived from glycerol and three fatty acids. Triglycerides are the main constituents of body fat in humans and other animals, as well as vegetable fat. They are also present in the blood to enable the bidirectional transference of adipose fat and blood glucose from the liver, and are a major component of human skin oils (Wikipedia). De novo biosynthesis of triglycerides is also known as the phosphatidic acid pathway, and it is mainly associated with the liver and adipose tissue. All membrane-localized enzymes are coloured dark green in the image. First, dihydroxyacetone phosphate (or glycerone phosphate) from glycolysis is used by the cytosolic enzyme glycerol-3-phosphate dehydrogenase [NAD(+)] to synthesize sn-glycerol 3-phosphate. Second, the mitochondrial outer membrane enzyme glycerol-3-phosphate acyltransferase esterifies an acyl-group to the sn-1 position of sn-glycerol 3-phosphate to form 1-acyl-sn-glycerol 3-phosphate (lysophosphatidic acid or LPA). The next three steps are localized to the endoplasmic reticulum membrane. The enzyme 1-acyl-sn-glycerol-3-phosphate acyltransferase converts LPA into phosphatidic acid (1,2-diacyl-sn-glycerol 3-phosphate) by esterifying an acyl-group to the sn-2 position of the glycerol backbone. Next, magnesium-dependent phosphatidate phosphatase catalyzes the conversion of phosphatidic acid into diacylglycerol. Last, the enzyme diacylglycerol O-acyltransferase synthesizes triacylglycerol from diacylglycerol and a fatty acyl-CoA.